One subsystem of Achromobacter xylosoxidans GCA_008432465.1 (cristalzucsd/Achromobacter_xylosoxidans), a genome-scale metabolic model of Achromobacter xylosoxidans: 169 reactions and 153 genes (part 2 of 2).
The model file names no subsystems; reactions are grouped by the subsystem or pathway that their identifiers have in BiGG, VMH, KEGG or MetaCyc, so a group may be only a fragment of its pathway.

- D-Allose + ATP → H+ + ADP + D-Allose 6-phosphate in the cytoplasm. Allose kinase (EC 2.7.1.55), encoded by G_QEQ21664__46__1 [QEQ21664.1]. KEGG R03576; MetaNetX MNXR95765.
- D-Allose 6-phosphate ⇌ Allulose 6-phosphate in the cytoplasm. Allose 6-phosphate isomerase (EC 5.3.1.6), encoded by G_QEQ22489__46__1 [QEQ22489.1]. Rhea 28430, 28433; KEGG R09030; MetaNetX MNXR95766.
- H+ + (S)-Methylmalonyl-CoA → Propanoyl-CoA + CO2 in the cytoplasm. Methylmalonyl-CoA decarboxylase (EC 4.1.1.9, 4.1.1.41), encoded by G_QEQ26430__46__1 [QEQ26430.1]. Rhea 21398, 21397; KEGG R00923; MetaNetX MNXR101656.
- H2O + Glycerol 2-phosphate → Glycerol + Phosphate in the periplasm. Glycerol 2-phosphate phosphatase (periplasmic) (EC 3.1.3.19), encoded by G_QEQ22321__46__1 [QEQ22321.1]. Rhea 13106, 13108; KEGG R01043; MetaNetX MNXR99852.
- Nicotinamide adenine dinucleotide phosphate + H2O + Propanal → 2 H+ + Propionate (n-C3:0) + Nicotinamide adenine dinucleotide phosphate - reduced in the cytoplasm. Aldehyde dehydrogenase (propanal, NADP), encoded by G_QEQ25365__46__1 [QEQ25365.1] or G_QEQ21213__46__1 [QEQ21213.1] or G_QEQ21213__46__1 [QEQ21213.1] or G_QEQ21213__46__1 [QEQ21213.1] or G_QEQ22279__46__1 [QEQ22279.1] or G_QEQ22644__46__1 [QEQ22644.1] or G_QEQ22904__46__1 [QEQ22904.1] or G_QEQ25563__46__1 [QEQ25563.1] or G_QEQ26072__46__1 [QEQ26072.1]. MetaNetX MNXR95754.
- 2-Oxobutanoate + Coenzyme A → Propanoyl-CoA + Formate in the cytoplasm. 2-Oxobutanoate formate lyase (EC 2.3.1.54), no gene assigned. Rhea 28055, 28056; KEGG R06987; MetaNetX MNXR102135.
- Oxalate + Formyl-CoA(4-) ⇌ Oxalyl-CoA + Formate in the cytoplasm. Formyl-CoA Transferase (EC 2.8.3.16), encoded by G_QEQ21283__46__1 [QEQ21283.1]. Rhea 16546, 16545; KEGG R07290; MetaNetX MNXR99616.
- H+ + Oxalyl-CoA → Formyl-CoA(4-) + CO2 in the cytoplasm. Oxalyl-CoA decarboxylase (EC 4.1.1.8), encoded by G_QEQ21633__46__1 [QEQ21633.1]. Rhea 19335, 19336; KEGG R01908; MetaNetX MNXR102239.
- 6-Phospho-beta-D-glucosyl-(1,4)-D-glucose + H2O → D-Glucose + D-Glucose 6-phosphate in the cytoplasm. 6-phospho-beta-glucosidase, no gene assigned. MetaNetX MNXR96242.
- Nicotinamide adenine dinucleotide + L-Galactonate → H+ + D-Tagaturonate + Nicotinamide adenine dinucleotide - reduced in the cytoplasm. L-galactonate oxidoreductase (EC 1.1.1.), encoded by G_QEQ24982__46__1 [QEQ24982.1] or G_QEQ21358__46__1 [QEQ21358.1] or G_QEQ23300__46__1 [QEQ23300.1]. Rhea 30184, 30186; MetaNetX MNXR99956.
- ATP + L-Xylulose → H+ + L-Xylulose 5-phosphate + ADP in the cytoplasm. L-xylulokinase (EC 2.7.1.53), encoded by G_QEQ21393__46__1 [QEQ21393.1]. Rhea 18871, 18872; KEGG R01901; MetaNetX MNXR138925.
- Cyclic diguanosine monophosphate + H2O → H+ + 5-Phosphoguanylyl(3->5)guanosine in the cytoplasm. 3,5-cyclic-nucleotide phosphodiesterase, encoded by G_QEQ26485__46__1 [QEQ26485.1] or G_QEQ22837__46__1 [QEQ22837.1] or G_QEQ25231__46__1 [QEQ25231.1] or G_QEQ21426__46__1 [QEQ21426.1]. MetaNetX MNXR96524.
- D-Xylonate ⇌ H2O + 2-dehydro-3-deoxy-D-arabinonate in the cytoplasm. D-xylonate dehydratase, encoded by G_QEQ21603__46__1 [QEQ21603.1].
- 1-O-methyl-Beta-D-glucuronate + H2O → D-Glucuronate + Methanol in the cytoplasm. 1-O-Methyl-Beta-D-glucuronidase, no gene assigned.
- D-Glucuronate ⇌ D-Fructuronate in the cytoplasm. Glucuronate isomerase (D-glucuronate) (EC 5.3.1.12), no gene assigned. Rhea 13051, 13050; KEGG R01482; MetaNetX MNXR100468.
- Nicotinamide adenine dinucleotide + D-Mannonate ⇌ H+ + D-Fructuronate + Nicotinamide adenine dinucleotide - reduced in the cytoplasm. Mannonate oxidoreductase (EC 1.1.1.57), encoded by G_QEQ21362__46__1 [QEQ21362.1] or G_QEQ25375__46__1 [QEQ25375.1]. Rhea 15729, 15732; KEGG R02454; MetaNetX MNXR101389.
- O2 + Myo-Inositol ⇌ H+ + D-Glucuronate + H2O in the cytoplasm. Myo-Inositol:oxygen oxidoreductase (EC 1.13.99.1), no gene assigned. Rhea 23697, 23696; KEGG R01184; MetaNetX MNXR100839.
- Glycerol 2-phosphate + H2O → Phosphate + Glycerol in the cytoplasm. Glycerol-2-phosphate phosphatase (EC 3.1.3.19), encoded by G_QEQ24644__46__1 [QEQ24644.1]. Rhea 13106, 13108; KEGG R01043; MetaNetX MNXR99852.
- Nicotinamide adenine dinucleotide + Cholate c → H+ + 3?,12?-dihydroxy-7-oxo-5?-cholan-24-oate + Nicotinamide adenine dinucleotide - reduced in the cytoplasm. 7-?-hydroxysteroid dehydrogenase, encoded by G_QEQ25659__46__1 [QEQ25659.1].
- Diacetylchitobiose-6-phosphate + H2O → Acetate + N-monoacetylchitobiose 6'-phosphate in the cytoplasm. Chito-oligosaccharide mono-deacetylase, encoded by G_QEQ22173__46__1 [QEQ22173.1] or G_QEQ26518__46__1 [QEQ26518.1].
- H+ + Curcumin + Nicotinamide adenine dinucleotide phosphate - reduced → Nicotinamide adenine dinucleotide phosphate + Dihydrocurcumin in the cytoplasm. NADPH-dependent curcumin reductase, encoded by G_QEQ23123__46__1 [QEQ23123.1].
- H+ + Nicotinamide adenine dinucleotide phosphate - reduced + Dihydrocurcumin → Nicotinamide adenine dinucleotide phosphate + Tetrahydrocurcumin in the cytoplasm. NADPH-dependent dihydrocurcumin reductase, encoded by G_QEQ23123__46__1 [QEQ23123.1].
- Flavin adenine dinucleotide oxidized + Isovaleryl-CoA → Flavin adenine dinucleotide reduced + 3-Methylbut-2-enoyl-CoA in the cytoplasm. 3-Methylbutanoyl-CoA:(acceptor) 2,3-oxidoreductase (EC 1.3.8.4, 1.3.8.7, 1.3.99.10), encoded by G_QEQ20982__46__1 [QEQ20982.1].
- H2O + 2-hydroxy-6-ketononatrienedioate → H+ + Fumarate + 2-Oxopent-4-enoate in the cytoplasm. 2-hydroxy-6-ketononotrienedioate hydrolase (EC 3.7.1.14), no gene assigned. MetaNetX MNXR138519.
- 2 Reduced glutathione + 2-hydroxyethyldisulfide → 2 Mercaptoethanol + Oxidized glutathione in the cytoplasm. 2-hydroxyethyldisulfide reductase, encoded by G_QEQ23096__46__1 [QEQ23096.1].
- H2O + 3-Phosphohydroxypyruvate → Phosphate + Hydroxypyruvate in the cytoplasm. 3-phosphohydroxypyruvate phosphatase, encoded by G_QEQ22269__46__1 [QEQ22269.1].
- H+ + Hydroxypyruvate + Nicotinamide adenine dinucleotide phosphate - reduced → Nicotinamide adenine dinucleotide phosphate + (R)-Glycerate in the cytoplasm. Hydroxypyruvate reductase (NADPH) (EC 1.1.1.79, 1.1.1.81), encoded by G_QEQ20881__46__1 [QEQ20881.1] or G_QEQ21225__46__1 [QEQ21225.1] or G_QEQ21317__46__1 [QEQ21317.1] or G_QEQ21333__46__1 [QEQ21333.1] or G_QEQ21592__46__1 [QEQ21592.1] or G_QEQ22786__46__1 [QEQ22786.1] or G_QEQ23339__46__1 [QEQ23339.1] or G_QEQ23891__46__1 [QEQ23891.1] or G_QEQ24211__46__1 [QEQ24211.1] or G_QEQ24263__46__1 [QEQ24263.1]. Rhea 18660, 18659; KEGG R01392; MetaNetX MNXR100336.
- H+ + Hydroxypyruvate + Nicotinamide adenine dinucleotide - reduced → Nicotinamide adenine dinucleotide + (R)-Glycerate in the cytoplasm. Hydroxypyruvate reductase (NADH) (EC 1.1.1.26, 1.1.1.29, 1.1.1.81), encoded by G_QEQ20881__46__1 [QEQ20881.1] or G_QEQ21225__46__1 [QEQ21225.1] or G_QEQ21317__46__1 [QEQ21317.1] or G_QEQ21333__46__1 [QEQ21333.1] or G_QEQ21592__46__1 [QEQ21592.1] or G_QEQ22786__46__1 [QEQ22786.1] or G_QEQ23339__46__1 [QEQ23339.1] or G_QEQ23891__46__1 [QEQ23891.1] or G_QEQ24211__46__1 [QEQ24211.1] or G_QEQ24263__46__1 [QEQ24263.1]. Rhea 17906, 17907; KEGG R01388; MetaNetX MNXR100325.
- Hydroxypyruvate ⇌ 2-Hydroxy-3-oxopropanoate in the cytoplasm. Hydroxypyruvate isomerase (EC 5.3.1.22), encoded by G_QEQ25724__46__1 [QEQ25724.1] or G_QEQ25724__46__1 [QEQ25724.1]. Rhea 11955, 11954; KEGG R01394; MetaNetX MNXR100692.
- 2-hydroxycyclohepta-1,4,6-triene-1-carboxyl-CoA + H2O → 2-hydroxycyclohepta-1,4,6-triene-1-carboxylate + Coenzyme A in the cytoplasm. 2-hydroxycyclohepta-1,4,6-triene-1-carboxyl-CoA thioesterase, encoded by G_QEQ22150__46__1 [QEQ22150.1].
- H+ + 3-Hydroxypropanal + Nicotinamide adenine dinucleotide phosphate - reduced ⇌ 1,3-Propanediol + Nicotinamide adenine dinucleotide phosphate in the cytoplasm. 1,3-propanediol dehydrogenase, encoded by G_QEQ24621__46__1 [QEQ24621.1] or G_QEQ24784__46__1 [QEQ24784.1].
- D-Galactonate → H2O + 2-Dehydro-3-deoxy-D-galactonate in the cytoplasm. Galactonate dehydratase (EC 4.2.1.140, 4.2.1.6), encoded by G_QEQ25575__46__1 [QEQ25575.1]. Rhea 18651, 18652; KEGG R03033; MetaNetX MNXR99957.
- ATP + 2-Dehydro-3-deoxy-D-galactonate → H+ + ADP + 2-Dehydro-3-deoxy-D-galactonate 6-phosphate in the cytoplasm. 2-dehydro-3-deoxygalactonokinase (EC 2.7.1.58, 2.7.1.178), encoded by G_QEQ25573__46__1 [QEQ25573.1]. Rhea 16527, 16525; KEGG R03387; MetaNetX MNXR97213.
- H2O + UDPglucose → 2 H+ + D-Glucose 1-phosphate + UMP in the periplasm. UDPglucose pyrophosphohydrolase (EC 3.6.1.8, 3.6.1.45, 3.6.1.9), encoded by G_QEQ26256__46__1 [QEQ26256.1]. Rhea 29558, 29557; KEGG R00287; MetaNetX MNXR143430.
- 2 Deoxy D glucose 6 phosphate + H2O → Phosphate + 2 Deoxy D glucose in the cytoplasm. 2 deoxyglucose 6 phosphatase (EC 3.1.3.68), encoded by G_QEQ23729__46__1 [QEQ23729.1]. Rhea 22239, 22237; KEGG R02587; MetaNetX MNXR94794.
- D-Erythrose 4-phosphate + H2O → Phosphate + D-erythrose in the cytoplasm. Erythrose-4-phosphate phosphatase, encoded by G_QEQ23729__46__1 [QEQ23729.1].
- D-Ribulose 5-phosphate + H2O → D-Ribulose + Phosphate in the cytoplasm. Ribulose-5-Phosphate Phosphatase, encoded by G_QEQ23729__46__1 [QEQ23729.1].
- D-Fructose 1-phosphate + H2O → D-Fructose + Phosphate in the cytoplasm. D-fructose 1-phosphate phosphatase, encoded by G_QEQ23729__46__1 [QEQ23729.1].
- Sulpholactaldehyde + H+ + Nicotinamide adenine dinucleotide - reduced → Nicotinamide adenine dinucleotide + 2,3-Dihydroxypropane-1-sulfonate in the cytoplasm. 3-sulfolactaldehyde reductase, encoded by G_QEQ23076__46__1 [QEQ23076.1].
- 3,4-dihydroxyphenylacetyl-CoA + H2O → H+ + 3-4-Dihydroxyphenylacetate + Coenzyme A in the cytoplasm. Hydroxyphenylacetyl-CoA thioesterase, encoded by G_QEQ22281__46__1 [QEQ22281.1].
- Nicotinamide adenine dinucleotide + Phenylacetaldehyde + H2O ⇌ 2 H+ + Phenylacetic acid + Nicotinamide adenine dinucleotide - reduced in the cytoplasm. Aldehyde dehydrogenase (phenylacetaldehyde, NAD) (EC 1.2.1.5, 1.2.1.39), encoded by G_QEQ22529__46__1 [QEQ22529.1]. Rhea 21392, 21395; KEGG R02536; MetaNetX MNXR95743.
- Phenylacetic acid + ATP + Coenzyme A → Phenylacetyl-CoA + Diphosphate + AMP in the cytoplasm. Phenylacetate-CoA ligase (EC 6.2.1.30), encoded by G_QEQ22282__46__1 [QEQ22282.1]. Rhea 20959, 20958; KEGG R02539; MetaNetX MNXR102315.
- H+ + Phenylacetyl-CoA + O2 + Nicotinamide adenine dinucleotide phosphate - reduced → Nicotinamide adenine dinucleotide phosphate + H2O + Ring 1,2-epoxyphenylacetyl-CoA in the cytoplasm. Ring 1,2-phenylacetyl-CoA epoxidase (NADPH), encoded by G_QEQ22274__46__1 [QEQ22274.1]. MetaNetX MNXR102314.
- Ring 1,2-epoxyphenylacetyl-CoA ⇌ 2-oxepin-2(3H)-ylideneacetyl-CoA in the cytoplasm. Ring 1,2-epoxyphenylacetyl-CoA isomerase (oxepin-CoA forming), encoded by G_QEQ22280__46__1 [QEQ22280.1]. MetaNetX MNXR103993.
- Nicotinamide adenine dinucleotide phosphate + 2 H2O + 2-oxepin-2(3H)-ylideneacetyl-CoA → 2 H+ + 3-oxo-5,6-dehydrosuberyl-CoA + Nicotinamide adenine dinucleotide phosphate - reduced in the cytoplasm. Oxepin-CoA hydrolase/ 3-oxo-5,6-dehydrosuberyl-CoA semialdehyde dehydrogenase (NADP+), encoded by G_QEQ24552__46__1 [QEQ24552.1]. Rhea 34875, 34876; MetaNetX MNXR102240.
- 3-oxo-5,6-dehydrosuberyl-CoA + Coenzyme A → Acetyl-CoA + 2,3-dehydroadipyl-CoA in the cytoplasm. 3-oxo-5,6-dehydrosuberyl-CoA thiolase (EC 2.3.1.223), encoded by G_QEQ22280__46__1 [QEQ22280.1] and G_QEQ24188__46__1 [QEQ24188.1]. Rhea 34441, 34440; MetaNetX MNXR102241.
- H2O + 2,3-dehydroadipyl-CoA ⇌ (3S)-3-Hydroxyadipyl-CoA in the cytoplasm. 2,3-dehydroadipyl-CoA hydratase (EC 4.2.1.17), encoded by G_QEQ21278__46__1 [QEQ21278.1] or G_QEQ21279__46__1 [QEQ21279.1] or G_QEQ21429__46__1 [QEQ21429.1] or G_QEQ21695__46__1 [QEQ21695.1] or G_QEQ21710__46__1 [QEQ21710.1] or G_QEQ22845__46__1 [QEQ22845.1] or G_QEQ23356__46__1 [QEQ23356.1] or G_QEQ23792__46__1 [QEQ23792.1] or G_QEQ24082__46__1 [QEQ24082.1] or G_QEQ24578__46__1 [QEQ24578.1] or G_QEQ24595__46__1 [QEQ24595.1] or G_QEQ24979__46__1 [QEQ24979.1]. Rhea 34864, 34866; MetaNetX MNXR97357.
- Nicotinamide adenine dinucleotide + (3S)-3-Hydroxyadipyl-CoA ⇌ H+ + 3-Oxoadipyl-CoA + Nicotinamide adenine dinucleotide - reduced in the cytoplasm. 3-hydroxyadipyl-CoA dehydrogenase (NAD+) (EC 1.1.1.35, 1.1.1.157), encoded by G_QEQ24502__46__1 [QEQ24502.1] or G_QEQ25673__46__1 [QEQ25673.1] or G_QEQ21284__46__1 [QEQ21284.1] or G_QEQ22833__46__1 [QEQ22833.1] or G_QEQ24580__46__1 [QEQ24580.1] or G_QEQ24871__46__1 [QEQ24871.1]. Rhea 34851, 34852; KEGG R06941; MetaNetX MNXR100555.
- Acetyl-CoA + Acetoacetate → Acetate + Acetoacetyl-CoA in the cytoplasm. Acetyl-CoA:acetoacetyl-CoA transferase (EC 2.8.3.9, 2.8.3.8), encoded by G_QEQ22131__46__1 [QEQ22131.1] and G_QEQ22132__46__1 [QEQ22132.1]. Rhea 27809, 27807; KEGG R01359; MetaNetX MNXR95193.
- Acetyl-CoA + Butyrate (n-C4:0) → Acetate + Butanoyl-CoA in the cytoplasm. Acetyl-CoA:butyrate-CoA transferase (EC 2.8.3.8), encoded by G_QEQ22131__46__1 [QEQ22131.1] and G_QEQ22132__46__1 [QEQ22132.1]. MetaNetX MNXR96217.
- Acetyl-CoA + Hexanoate (n-C6:0) → Acetate + Hexanoyl-CoA (n-C6:0CoA) in the cytoplasm. Acetyl-CoA:hexanoate-CoA transferase (EC 2.8.3.8), encoded by G_QEQ22131__46__1 [QEQ22131.1] and G_QEQ22132__46__1 [QEQ22132.1]. MetaNetX MNXR100751.
- Phenylacetyl-CoA + H2O → H+ + Phenylacetic acid + Coenzyme A in the cytoplasm. Phenylacetyl-CoA thioesterase, encoded by G_QEQ22281__46__1 [QEQ22281.1].
- Phenylhydantoin + H2O → Phenylureidoacetic acid in the cytoplasm. Phenylhydantoinase, encoded by G_QEQ25512__46__1 [QEQ25512.1].
- Nicotinamide adenine dinucleotide + 3-Hydroxypropanal + H2O → 2 H+ + Nicotinamide adenine dinucleotide - reduced + 3-Hydroxypropanoate in the cytoplasm. 3-Hydroxypropanal Dehydrogenase, encoded by G_QEQ22644__46__1 [QEQ22644.1].
- Methylphosphonic acid + ATP → ?-D-ribose-1-methylphosphonate-5-triphosphate + Adenine in the cytoplasm. ?-D-ribose 1-methylphosphonate 5-triphosphate synthase, encoded by G_QEQ25024__46__1 [QEQ25024.1].
- ?-D-ribose-1-methylphosphonate-5-triphosphate + H2O → H+ + ?-D-ribose-1-methylphosphonate 5-phosphate + Diphosphate in the cytoplasm. RPnTP hydrolase, encoded by G_QEQ25020__46__1 [QEQ25020.1].
- ?-D-ribose-1-methylphosphonate 5-phosphate → 5-phospho-?-D-ribose 1,2-cyclic phosphate + Methane in the cytoplasm. Carbon-phosphorous lyase, encoded by G_QEQ25023__46__1 [QEQ25023.1].
- H+ + O2 + 3-hydroxycinnamic acid + Nicotinamide adenine dinucleotide - reduced → 2,3-dihydroxicinnamic acid + Nicotinamide adenine dinucleotide + H2O in the cytoplasm. 3-hydroxycinnamate hydroxylase (EC 1.14.13.127), encoded by G_QEQ21676__46__1 [QEQ21676.1]. Rhea 27849, 27847; KEGG R06787; MetaNetX MNXR94893.
- H+ + O2 + 3-(3-hydroxy-phenyl)propionate + Nicotinamide adenine dinucleotide - reduced → 3-(2,3-Dihydroxyphenyl)propanoate + Nicotinamide adenine dinucleotide + H2O in the cytoplasm. 3-(3-hydroxy-phenyl)propionate hydroxylase (EC 1.14.13.127), encoded by G_QEQ21676__46__1 [QEQ21676.1]. Rhea 24786, 24787; KEGG R06786; MetaNetX MNXR94903.
- L-rhamnonate ⇌ 2-dehydro-3-deoxy-L-rhamnonate + H2O in the cytoplasm. L-rhamnonate dehydratase, encoded by G_QEQ24778__46__1 [QEQ24778.1].
- H2O + UDP-D-glucuronate → 2 H+ + D-Glucuronate 1-phosphate + UMP in the periplasm. UDP-D-glucuronate pyrophosphohydrolase (periplasm), encoded by G_QEQ21146__46__1 [QEQ21146.1]. Rhea 29562, 29559; MetaNetX MNXR105055.
- H2O + UDP-N-acetyl-D-galactosamine → 2 H+ + N-Acetyl-D-galactosamine 1-phosphate + UMP in the periplasm. UDP-N-acetyl-D-galactosamine pyrophosphohydrolase (periplasm) (EC 3.6.1.45), encoded by G_QEQ21146__46__1 [QEQ21146.1]. MetaNetX MNXR105017.
- H2O + UDP-N-acetyl-D-glucosamine → 2 H+ + N-Acetyl-D-glucosamine 1-phosphate + UMP in the periplasm. UDP-N-acetyl-D-glucosamine pyrophosphohydrolase (periplasm) (EC 3.6.1.45), encoded by G_QEQ21146__46__1 [QEQ21146.1]. MetaNetX MNXR105020.
- H2O + UDPgalactose → Alpha-D-Galactose 1-phosphate + 2 H+ + UMP in the periplasm. UDPgalactose pyrophosphohydrolase (EC 3.6.1.45), encoded by G_QEQ21146__46__1 [QEQ21146.1]. MetaNetX MNXR105060.
- D-tartrate → H2O + Oxaloacetate in the cytoplasm. D(-)-tartrate dehydratase (EC 4.2.1.81), encoded by G_QEQ21696__46__1 [QEQ21696.1]. Rhea 18289, 18291; KEGG R00340; MetaNetX MNXR97802.
- H+ + O2 + Trans-Cinnamate + Nicotinamide adenine dinucleotide - reduced → Nicotinamide adenine dinucleotide + Cis-3-(3-carboxyethenyl)-3,5-cyclohexadiene-1,2-diol in the cytoplasm. Cinnamate dioxygenase (EC 1.14.12.19), encoded by G_QEQ21767__46__1 [QEQ21767.1] and G_QEQ21436__46__1 [QEQ21436.1] and G_QEQ23423__46__1 [QEQ23423.1]. Rhea 25060, 25058; KEGG R06783; MetaNetX MNXR96722.
- Nicotinamide adenine dinucleotide + Cis-3-(3-carboxyethenyl)-3,5-cyclohexadiene-1,2-diol → H+ + 2,3-dihydroxicinnamic acid + Nicotinamide adenine dinucleotide - reduced in the cytoplasm. 2,3-dihydroxycinnamate dehydrogenase (EC 1.3.1.87), encoded by G_QEQ25659__46__1 [QEQ25659.1]. Rhea 25068, 25067; KEGG R06785; MetaNetX MNXR97378.
- H+ + O2 + Phenylpropanoate + Nicotinamide adenine dinucleotide - reduced → Nicotinamide adenine dinucleotide + Cis-3-(3-carboxyethyl)-3,5-cyclohexadiene-1,2-diol in the cytoplasm. Phenylpropanoate Dioxygenase (EC 1.14.12.19), encoded by G_QEQ21767__46__1 [QEQ21767.1] and G_QEQ21436__46__1 [QEQ21436.1] and G_QEQ23423__46__1 [QEQ23423.1]. Rhea 20359, 20357; MetaNetX MNXR103134.
- Nicotinamide adenine dinucleotide + Cis-3-(3-carboxyethyl)-3,5-cyclohexadiene-1,2-diol → H+ + 3-(2,3-Dihydroxyphenyl)propanoate + Nicotinamide adenine dinucleotide - reduced in the cytoplasm. 2,3-dihydroxyphenylpropionate dehydrogenase (EC 1.3.1.87), encoded by G_QEQ25659__46__1 [QEQ25659.1]. Rhea 25065, 25062; MetaNetX MNXR97434.
- D-Altronate → 2-Dehydro-3-deoxy-D-gluconate + H2O in the cytoplasm. Altronate hydrolase (EC 4.2.1.7), encoded by G_QEQ23479__46__1 [QEQ23479.1]. Rhea 15959, 15960; KEGG R01540; MetaNetX MNXR138045.
- Nicotinamide adenine dinucleotide + Galactitol 1-phosphate ⇌ H+ + D-Tagatose 6-phosphate + Nicotinamide adenine dinucleotide - reduced in the cytoplasm. Galactitol-1-phosphate dehydrogenase (EC 1.1.1.251), encoded by G_QEQ21358__46__1 [QEQ21358.1]. KEGG R05571; MetaNetX MNXR100275.
- H+ + 2,5-diketo-D-gluconate + Nicotinamide adenine dinucleotide phosphate - reduced → Nicotinamide adenine dinucleotide phosphate + 5-Dehydro-D-gluconate in the cytoplasm. 2,5-diketo-D-gluconate reductase (NADPH) (EC 1.1.1.215), encoded by G_QEQ23891__46__1 [QEQ23891.1]. Rhea 27637, 27635; KEGG R08879; MetaNetX MNXR97491.
- D-Galactarate → 5-Dehydro-4-deoxy-D-glucarate + H2O in the cytoplasm. Galactarate dehydratase (EC 4.2.1.42), encoded by G_QEQ23479__46__1 [QEQ23479.1]. Rhea 16008, 16006; KEGG R05608; MetaNetX MNXR99955.
- 5-Dehydro-4-deoxy-D-glucarate → 2-Hydroxy-3-oxopropanoate + Pyruvate in the cytoplasm. 5-dehydro-4-deoxyglucarate aldolase (EC 4.1.2.20), encoded by G_QEQ24205__46__1 [QEQ24205.1]. Rhea 27727, 27726; KEGG R02754; MetaNetX MNXR100219.
- H+ + 2,5-diketo-D-gluconate + Nicotinamide adenine dinucleotide - reduced → Nicotinamide adenine dinucleotide + 5-Dehydro-D-gluconate in the cytoplasm. 2,5-diketo-D-gluconate reductase (NADH), encoded by G_QEQ23891__46__1 [QEQ23891.1]. Rhea 30103, 30105; MetaNetX MNXR97490.
- Gamma-glutamyl-gamma aminobutyric acid + H2O → L-Glutamate + 4-Aminobutanoate in the cytoplasm. Gamma-glutamyl-gamma-aminobutyric acid hydrolase (EC 3.5.1.94), no gene assigned. Rhea 19740, 19739; KEGG R07419; MetaNetX MNXR100114.
- ATP + L-Glutamate + Putrescine → H+ + ADP + Phosphate + Gamma-glutamyl-putrescine in the cytoplasm. Gamma glutamyl putrescine synthase (EC 6.3.1.11), encoded by G_QEQ26073__46__1 [QEQ26073.1]. MetaNetX MNXR100132.
- O2 + Gamma-glutamyl-putrescine + H2O → Ammonium + Hydrogen peroxide + Gamma-glutamyl-gamma-butyraldehyde in the cytoplasm. Gamma glutamyl putrescine oxidase, encoded by G_QEQ26425__46__1 [QEQ26425.1]. MetaNetX MNXR100131.
- Nicotinamide adenine dinucleotide phosphate + H2O + Gamma-glutamyl-gamma-butyraldehyde ⇌ Gamma-glutamyl-gamma aminobutyric acid + 2 H+ + Nicotinamide adenine dinucleotide phosphate - reduced in the cytoplasm. Gamma-glutamyl-gamma aminobutyric acid dehydrogenase (EC 1.2.1.-), encoded by G_QEQ24775__46__1 [QEQ24775.1] or G_QEQ21213__46__1 [QEQ21213.1] or G_QEQ21213__46__1 [QEQ21213.1] or G_QEQ21213__46__1 [QEQ21213.1] or G_QEQ22279__46__1 [QEQ22279.1] or G_QEQ22644__46__1 [QEQ22644.1] or G_QEQ25563__46__1 [QEQ25563.1] or G_QEQ26072__46__1 [QEQ26072.1]. Rhea 28410, 28412; KEGG R07418; MetaNetX MNXR100113.

Subsystem: Alternate Carbon Metabolism